One subsystem of PlantCoreMetabolism v2.0.0 (corihart/Thesis_code), a genome-scale metabolic model of an organism or community that the file does not name: 5 reactions.

- 0.1 aATP + 0.21 CDP + 0.1 H+ + 0.79 CDP + 0.9 ATP -> 0.79 CTP + 0.2 aADP + 0.8 ADP + 0.21 CTP in the mitochondrion. CDPKIN-RXN:NIL (EC 2.7.4.6), no gene assigned.
- 0.35 aATP + 0.5 aUDP + 0.5 UDP + 0.15 H+ + 0.65 ATP <-> 0.5 UTP + 0.5 ADP + 0.5 aADP + 0.5 aUTP in the cytoplasm. UDPKIN-RXN:NIL (EC 2.7.4.6), no gene assigned.
- 0.21 CTP + 0.8 ADP + 0.79 CTP + 0.2 aADP <-> 0.1 aATP + 0.9 ATP + 0.1 H+ + 0.21 CDP + 0.79 CDP in the plastid. CDPKIN-RXN:NIL (EC 2.7.4.6), no gene assigned.
- 0.18 UTP + 0.9 ATP + L-Glutamine + H2O + 0.1 aATP + 0.82 UTP -> 0.21 CTP + 0.2 aADP + Pi + L-Glutamate + 0.8 ADP + 0.79 CTP + 3.51 H+ in the plastid. CTPSYN-RXN:CTP synthetase (EC 6.3.4.2), no gene assigned.
- 0.1 aATP + 0.81 UDP + 0.19 aUDP + 0.9 ATP + 1.73 H+ <-> 0.18 UTP + 0.8 ADP + 0.82 UTP + 0.2 aADP in the plastid. UDPKIN-RXN:NIL (EC 2.7.4.6), no gene assigned.

Subsystem: pyrimidineribonucleotidesinterconversion